Starch and sucrose metabolism in Bifidobacterium longum infantis 157F NC
Subsystem of AGORA2 Bifidobacterium longum infantis 157F NC, a genome-scale metabolic model of Bifidobacterium longum infantis 157F NC, version 2.01. It holds 19 reactions and 12 genes.

- cellobiose + H2O => 2 D-glucose in the cytosol. 1,4-beta-D-Glucan glucohydrolase (EC 3.2.1.21), encoded by 565040.3.peg.1343 or 565040.3.peg.1589 or 565040.3.peg.2008.
- H2O + alpha-Methyl-D-glucoside <=> D-glucose + methanol in the cytosol. beta-glucosidase (methyl-alpha-D-glucoside) (EC 3.2.1.21), encoded by 565040.3.peg.1343 or 565040.3.peg.1589 or 565040.3.peg.2008.
- H2O + beta-Methylglucoside <=> D-glucose + methanol in the cytosol. beta-glucosidase (EC 3.2.1.21), encoded by 565040.3.peg.1343 or 565040.3.peg.1589 or 565040.3.peg.2008.
- Maltose + phosphate <=> beta D-Glucose 1-phosphate + D-glucose in the cytosol. Maltose phosphorylase (EC 2.4.1.8), encoded by 565040.3.peg.288.
- phosphate + Trehalose <=> beta D-Glucose 1-phosphate + D-glucose in the cytosol. alpha,alpha-Trehalose:orthophosphate beta-D-glucosyltransferase (EC 2.4.1.64), encoded by 565040.3.peg.288.
- Dextrin + 5 H2O => 6 D-glucose in the cytosol. Maltodextrin glucosidase (dextrin) (EC 3.2.1.20), encoded by 565040.3.peg.1980 or 565040.3.peg.2030.
- H2O + Sucrose 6-phosphate => D-Fructose + D-Glucose 6-phosphate in the cytosol. beta-fructofuranosidase (EC 3.2.1.26), encoded by 565040.3.peg.1421.
- Glycogen + H+ + phosphate <=> D-Glucose 1-phosphate + glycogen(n-1) in the cytosol. Glycogen phosphorylase (EC 2.4.1.1), encoded by 565040.3.peg.39.
- H2O + Isomaltose, Brachiose => 2 D-glucose in the cytosol. Isomaltose 6-alpha-D-glucanohydrolase (EC 3.2.1.10), encoded by 565040.3.peg.1980 or 565040.3.peg.2030.
- Maltose + maltotriose => D-glucose + Maltotetraose in the cytosol. Amylomaltase (maltotriose) (EC 2.4.1.25), encoded by 565040.3.peg.109 or 565040.3.peg.1798.
- Maltose + Maltotetraose => D-glucose + maltopentaose in the cytosol. Amylomaltase (maltotetraose) (EC 2.4.1.25), encoded by 565040.3.peg.109 or 565040.3.peg.1798.
- Maltose + maltopentaose => D-glucose + Maltohexaose in the cytosol. Amylomaltase (maltopentaose) (EC 2.4.1.25), encoded by 565040.3.peg.109 or 565040.3.peg.1798.
- Maltose + Maltohexaose => D-glucose + maltoheptaose in the cytosol. Amylomaltase (maltohexaose) (EC 2.4.1.25), encoded by 565040.3.peg.109 or 565040.3.peg.1798.
- H2O + maltoheptaose => D-glucose + Maltohexaose in the cytosol. Maltodextrin glucosidase (maltoheptaose) (EC 3.2.1.1), encoded by 565040.3.peg.1980 or 565040.3.peg.2030.
- H2O + Maltohexaose => D-glucose + maltopentaose in the cytosol. Maltodextrin glucosidase (maltohexaose) (EC 3.2.1.1), encoded by 565040.3.peg.1980 or 565040.3.peg.2030.
- H2O + maltopentaose => D-glucose + Maltotetraose in the cytosol. Maltodextrin glucosidase (maltopentaose) (EC 3.2.1.1), encoded by 565040.3.peg.1980 or 565040.3.peg.2030.
- H2O + Maltotetraose => D-glucose + maltotriose in the cytosol. Maltodextrin glucosidase (maltotetraose) (EC 3.2.1.1), encoded by 565040.3.peg.1980 or 565040.3.peg.2030.
- H2O + maltotriose => D-glucose + Maltose in the cytosol. Maltodextrin Glucosidase (Maltotriose) (EC 3.2.1.20), encoded by 565040.3.peg.1980 or 565040.3.peg.2030.
- H2O + Maltose => 2 D-glucose in the cytosol. Alpha-Glucosidase (EC 3.2.1.20), encoded by 565040.3.peg.107 or 565040.3.peg.114 or 565040.3.peg.1980 or 565040.3.peg.2030.